KBase model GCF_000270305.1: Valine, leucine and isoleucine biosynthesis
Organism: Clostridium sp. SY8519
8 reactions and 6 genes.
The model file names no subsystems; reactions are grouped by the subsystem or pathway that their identifiers have in BiGG, VMH, KEGG or MetaCyc, so a group may be only a fragment of its pathway.

- H2O + Acetyl-CoA + 3-Methyl-2-oxobutanoate -> CoA + H+ + 2-Isopropylmalate in the cytosol. acetyl-CoA:3-methyl-2-oxobutanoate C-acetyltransferase (thioester-hydrolysing, carboxymethyl-forming) (EC 2.3.3.13, 4.1.3.12), encoded by CXIVA_RS01155.
- 2-Isopropylmalate <-> H2O + 2-Isopropylmaleate in the cytosol. 2-Isopropylmalate hydro-lyase (EC 4.2.1.33), encoded by CXIVA_RS12100 or CXIVA_RS12105 or (CXIVA_RS12105 and CXIVA_RS12100).
- 3-Isopropylmalate <-> H2O + 2-Isopropylmaleate in the cytosol. 3-Isopropylmalate hydro-lyase (EC 4.2.1.33), encoded by CXIVA_RS12100 or CXIVA_RS12105 or (CXIVA_RS12105 and CXIVA_RS12100).
- 2-Aceto-2-hydroxybutanoate <-> (R)-3-Hydroxy-3-methyl-2-oxopentanoate in the cytosol. (S)-2-Aceto-2-hydroxybutanoate:NADP+ oxidoreductase (isomerizing) (EC 1.1.1.86, 5.4.99.3), encoded by CXIVA_RS12110.
- NADP + 2,3-Dihydroxy-3-methylvalerate <-> NADPH + H+ + (R)-3-Hydroxy-3-methyl-2-oxopentanoate in the cytosol. (R)-2,3-Dihydroxy-3-methylpentanoate:NADP+ oxidoreductase (isomerizing) (EC 1.1.1.86), encoded by CXIVA_RS12110.
- NAD + 3-Isopropylmalate <-> NADH + H+ + 2-isopropyl-3-oxosuccinate in the cytosol. 3-Isopropylmalate:NAD+ oxidoreductase (EC 1.1.1.85), encoded by CXIVA_RS11000.
- 2,3-Dihydroxy-3-methylvalerate -> H2O + 3MOP in the cytosol. (R)-2,3-Dihydroxy-3-methylpentanoate hydro-lyase (EC 4.2.1.9), encoded by CXIVA_RS11005.
- NADP + 2,3-Dihydroxy-isovalerate <-> NADPH + H+ + 2-Oxo-3-hydroxyisovalerate in the cytosol. (R)-2,3-Dihydroxy-3-methylbutanoate:NADP+ oxidoreductase (isomerizing) (EC 1.1.1.86), encoded by CXIVA_RS12110.